1950565.0 (lanl/friendlyNets): Amino sugar and nucleotide sugar metabolism
Organism: Bacteroidales bacterium UBA4318
9 reactions and 6 genes.
The model file names no subsystems; reactions are grouped by the subsystem or pathway that their identifiers have in BiGG, VMH, KEGG or MetaCyc, so a group may be only a fragment of its pathway.

1. D-Glucosamine 1-phosphate 1,6-phosphomutase, EC 5.4.2.10
   D-Glucosamine1-phosphate <=> D-Glucosamine phosphate  (cytosol)
   Genes: MDA3823099.1 or MDA3822558.1

2. D-glucosamine-6-phosphate aminohydrolase (ketol isomerizing), EC 3.5.99.6
   H2O + D-Glucosamine phosphate => NH3 + D-fructose-6-phosphate  (cytosol)
   Genes: MDA3823893.1

3. N-Acetyl-D-glucosamine 1-phosphate 1,6-phosphomutase, EC 5.4.2.3
   N-Acetyl-D-glucosamine 6-phosphate => N-Acetyl-D-glucosamine1-phosphate  (cytosol)

4. UTP:N-acetyl-alpha-D-glucosamine-1-phosphate uridylyltransferase, EC 2.7.7.23
   UTP + N-Acetyl-D-glucosamine1-phosphate => PPi + UDP-N-acetylglucosamine  (cytosol)

5. UDP-N-acetyl-D-glucosamine 2-epimerase, EC 3.2.1.183, 5.1.3.14
   UDP-N-acetylglucosamine + H2O => UDP + N-Acetyl-D-mannosamine  (cytosol)
   Genes: MDA3824006.1

6. UDP-N-acetyl-D-glucosamine 2-epimerase, EC 5.1.3.14
   UDP-N-acetylglucosamine <=> UDP-N-acetyl-D-mannosamine  (cytosol)
   Genes: MDA3824006.1

7. Phosphoenolpyruvate:UDP-N-acetyl-D-glucosamine 1-carboxyvinyl-transferase, EC 2.5.1.7
   UDP-N-acetylglucosamine + Phosphoenolpyruvate => UDP-N-acetylglucosamine enolpyruvate + Phosphate  (cytosol)
   Genes: MDA3821139.1

8. UDP-N-acetylmuramate:NADP+ oxidoreductase, EC 1.1.1.158, 1.3.1.98
   NADPH + H+ + UDP-N-acetylglucosamine enolpyruvate => UDP-MurNAc + NADP  (cytosol)

9. UDP-N-acetyl-D-glucosamine:NAD+ 6-oxidoreductase, EC 1.1.1.136
   H2O + 2 NAD + UDP-N-acetylglucosamine <=> UDP-N-acetyl-D-glucosaminouronate + 2 NADH + 3 H+  (cytosol)
   Genes: MDA3821080.1